# Metabolic pathways - Parasphingopyxis algicola (part 4 of 7)
KEGG pathway palg01100
Organism: Parasphingopyxis algicola (Prokaryotes > Bacteria > Alphaproteobacteria > Parasphingopyxis)
The steps and any description are KEGG's general ones. This genome's genes are matched to them by orthology.

## PreQ1 biosynthesis, GTP => 7-Aminomethyl-7-deazaguanine (module M00988, partly present)
3) 2,5-Diaminopyrimidine nucleoside triphosphate <=> 2,5-Diamino-6-(5'-triphosphoryl-3',4'-trihydroxy-2'-oxopentyl)-amino-4-oxopyrimidine. Reaction R05048 (folE), as in step 3 of module M00126.
4) 2,5-Diamino-6-(5'-triphosphoryl-3',4'-trihydroxy-2'-oxopentyl)-amino-4-oxopyrimidine <=> 7,8-Dihydroneopterin 3'-triphosphate. Reaction R04639 (folE), as in step 4 of module M00126.
5) 7,8-Dihydroneopterin 3'-triphosphate <=> 6-Carboxy-5,6,7,8-tetrahydropterin. Reaction R09959. No gene is listed for this step.
6) 6-Carboxy-5,6,7,8-tetrahydropterin <=> 7-Carboxy-7-carbaguanine. 6-Carboxy-5,6,7,8-tetrahydropterin <=> 7-Carboxy-7-carbaguanine + Ammonia (R10002, EC 4.3.99.3). Catalysed by 7-carboxy-7-deazaguanine synthase: queE (HFP57_05515).
7) 7-Carboxy-7-carbaguanine <=> 7-Cyano-7-carbaguanine. 2 ATP + Ammonia + 7-Carboxy-7-carbaguanine <=> 2 AMP + 2 Diphosphate + 7-Cyano-7-carbaguanine (R09978, EC 6.3.4.20). Catalysed by 7-cyano-7-deazaguanine synthase: queC (HFP57_05520).
8) 7-Cyano-7-carbaguanine <=> 7-Aminomethyl-7-carbaguanine. 7-Aminomethyl-7-carbaguanine + 2 NADP+ <=> 7-Cyano-7-carbaguanine + 2 NADPH + 2 H+ (R07605, EC 1.7.1.13). Catalysed by 7-cyano-7-deazaguanine reductase: queF (HFP57_17085).

## De novo pyrimidine biosynthesis, glutamine (+ PRPP) => UMP (module M00051, partly present)
1) L-Glutamine <=> Carbamoyl phosphate. 2 ATP + L-Glutamine + HCO3- + H2O <=> 2 ADP + Orthophosphate + L-Glutamate + Carbamoyl phosphate (R00575, EC 6.3.5.5). Catalysed by carbamoyl-phosphate synthase large subunit: carB (HFP57_03705); carbamoyl-phosphate synthase small subunit: carA (HFP57_03715).
2) Carbamoyl phosphate <=> N-Carbamoyl-L-aspartate. Carbamoyl phosphate + L-Aspartate <=> Orthophosphate + N-Carbamoyl-L-aspartate (R01397, EC 2.1.3.2). Catalysed by aspartate carbamoyltransferase catalytic subunit: HFP57_01640.
3) N-Carbamoyl-L-aspartate <=> (S)-Dihydroorotate. (S)-Dihydroorotate + H2O <=> N-Carbamoyl-L-aspartate (R01993, EC 3.5.2.3). Catalysed by dihydroorotase: HFP57_01635, pyrC (HFP57_13640).
4) (S)-Dihydroorotate <=> Orotate. (S)-Dihydroorotate + Quinone <=> Orotate + Hydroquinone (R01868, EC 1.3.5.2). Catalysed by dihydroorotate dehydrogenase: HFP57_11385.
5) Orotate + 5-Phospho-alpha-D-ribose 1-diphosphate <=> Orotidine 5'-phosphate. Orotidine 5'-phosphate + Diphosphate <=> Orotate + 5-Phospho-alpha-D-ribose 1-diphosphate (R01870, EC 2.4.2.10). Catalysed by orotate phosphoribosyltransferase: HFP57_09615.
6) Orotidine 5'-phosphate <=> UMP. Orotidine 5'-phosphate <=> UMP + CO2 (R00965, EC 4.1.1.23). Catalysed by orotidine-5'-phosphate decarboxylase: pyrF (HFP57_02800).

## Ubiquinone biosynthesis, prokaryotes, chorismate (+ polyprenyl-PP) => ubiquinol (module M00117, partly present)
1) Chorismate <=> 4-Hydroxybenzoate. Reaction R01302. No gene is listed for this step.
2) 4-Hydroxybenzoate + all-trans-Polyprenyl diphosphate <=> 4-Hydroxy-3-polyprenylbenzoate. all-trans-Polyprenyl diphosphate + 4-Hydroxybenzoate <=> 4-Hydroxy-3-polyprenylbenzoate + Diphosphate (R05000, EC 2.5.1.39). Catalysed by 4-hydroxybenzoate polyprenyltransferase: HFP57_17025.
3) 4-Hydroxy-3-polyprenylbenzoate <=> 2-Polyprenylphenol. Reaction R04985. No gene is listed for this step.
4) 2-Polyprenylphenol <=> 2-Polyprenyl-6-hydroxyphenol. Reaction R08768. No gene is listed for this step.
5) 2-Polyprenyl-6-hydroxyphenol <=> 2-Polyprenyl-6-methoxyphenol. 2-Polyprenyl-6-hydroxyphenol + S-Adenosyl-L-methionine <=> 2-Polyprenyl-6-methoxyphenol + S-Adenosyl-L-homocysteine (R08769, EC 2.1.1.222). Catalysed by 2-polyprenyl-6-hydroxyphenyl methylase / 3-demethylubiquinone-9 3-methyltransferase: ubiG (HFP57_07920).
6) 2-Polyprenyl-6-methoxyphenol <=> 2-Methoxy-6-all-trans-polyprenyl-1,4-benzoquinol. 2-Polyprenyl-6-methoxyphenol + Oxygen <=> 2-Methoxy-6-all-trans-polyprenyl-1,4-benzoquinol + H2O (R12658, EC 1.14.13.-). Catalysed by 2-octaprenyl-6-methoxyphenol hydroxylase: HFP57_11945.
7) 2-Methoxy-6-all-trans-polyprenyl-1,4-benzoquinol <=> 5-Methoxy-2-methyl-3-(all-trans-polyprenyl)benzene-1,4-diol. S-Adenosyl-L-methionine + 2-Methoxy-6-all-trans-polyprenyl-1,4-benzoquinol <=> S-Adenosyl-L-homocysteine + 5-Methoxy-2-methyl-3-(all-trans-polyprenyl)benzene-1,4-diol (R09737, EC 2.1.1.201). Catalysed by demethylmenaquinone methyltransferase / 2-methoxy-6-polyprenyl-1,4-benzoquinol methylase: HFP57_04915.
8) 5-Methoxy-2-methyl-3-(all-trans-polyprenyl)benzene-1,4-diol <=> 3-Demethylubiquinol. 5-Methoxy-2-methyl-3-(all-trans-polyprenyl)benzene-1,4-diol + Reduced acceptor + Oxygen <=> 3-Demethylubiquinol + Acceptor + H2O (R12067, EC 1.14.99.60). Catalysed by 3-demethoxyubiquinol 3-hydroxylase: HFP57_08020.
9) 3-Demethylubiquinol <=> Ubiquinol. S-Adenosyl-L-methionine + 3-Demethylubiquinol <=> S-Adenosyl-L-homocysteine + Ubiquinol (R12657, EC 2.1.1.64). Catalysed by 2-polyprenyl-6-hydroxyphenyl methylase / 3-demethylubiquinone-9 3-methyltransferase: ubiG.

## Trans-cinnamate degradation, trans-cinnamate => acetyl-CoA (module M00545, partly present)
1) trans-Cinnamate <=> cis-3-(3-Carboxyethenyl)-3,5-cyclohexadiene-1,2-diol. trans-Cinnamate + Oxygen + NADH + H+ <=> cis-3-(3-Carboxyethenyl)-3,5-cyclohexadiene-1,2-diol + NAD+ (R06783, EC 1.14.12.19). Catalysed by 3-phenylpropionate/trans-cinnamate dioxygenase ferredoxin reductase component: HFP57_08455, HFP57_10600; 3-phenylpropionate/trans-cinnamate dioxygenase ferredoxin component: HFP57_10440.
2) cis-3-(3-Carboxyethenyl)-3,5-cyclohexadiene-1,2-diol <=> trans-2,3-Dihydroxycinnamate. Reaction R06785. No gene is listed for this step.
3) From the substrate of step 1: trans-Cinnamate <=> trans-3-Hydroxycinnamate. Reaction R06781. No gene is listed for this step.
4) trans-3-Hydroxycinnamate <=> trans-2,3-Dihydroxycinnamate. Reaction R06787. No gene is listed for this step.
5) trans-2,3-Dihydroxycinnamate <=> 2-Hydroxy-6-ketononatrienedioate. trans-2,3-Dihydroxycinnamate + Oxygen <=> 2-Hydroxy-6-ketononatrienedioate (R06788, EC 1.13.11.16). Catalysed by 2,3-dihydroxyphenylpropionate 1,2-dioxygenase: HFP57_16625.
6) 2-Hydroxy-6-ketononatrienedioate <=> 2-Hydroxy-2,4-pentadienoate. 2-Hydroxy-6-ketononatrienedioate + H2O <=> 2-Hydroxy-2,4-pentadienoate + Fumarate (R06789, EC 3.7.1.14). Catalysed by 2-hydroxy-6-oxonona-2,4-dienedioate hydrolase: HFP57_16620.
7) 2-Hydroxy-2,4-pentadienoate <=> 4-Hydroxy-2-oxopentanoate. 2-Hydroxy-2,4-pentadienoate + H2O <=> 4-Hydroxy-2-oxopentanoate (R02601, EC 4.2.1.80). Catalysed by 2-oxopent-4-enoate/cis-2-oxohex-4-enoate hydratase: HFP57_16665.
8) 4-Hydroxy-2-oxopentanoate <=> Acetaldehyde. Acetaldehyde + Pyruvate <=> 4-Hydroxy-2-oxopentanoate (R00750, EC 4.1.3.39). Catalysed by 4-hydroxy 2-oxovalerate aldolase: dmpG (HFP57_16675).
9) Acetaldehyde <=> Acetyl-CoA. Acetaldehyde + CoA + NAD+ <=> Acetyl-CoA + NADH + H+ (R00228, EC 1.2.1.10). Catalysed by acetaldehyde dehydrogenase: HFP57_16670.

## Phenylacetate degradation, phenylaxetate => acetyl-CoA/succinyl-CoA (module M00878, partly present)
1) Phenylacetic acid <=> Phenylacetyl-CoA. ATP + Phenylacetic acid + CoA <=> AMP + Diphosphate + Phenylacetyl-CoA (R02539, EC 6.2.1.30). Catalysed by phenylacetate-CoA ligase: HFP57_14315.
2) Phenylacetyl-CoA <=> 2-(1,2-Epoxy-1,2-dihydrophenyl)acetyl-CoA. Reaction R09838. No gene is listed for this step.
3) 2-(1,2-Epoxy-1,2-dihydrophenyl)acetyl-CoA <=> 2-Oxepin-2(3H)-ylideneacetyl-CoA (R09837, EC 5.3.3.18). Catalysed by 2-(1,2-epoxy-1,2-dihydrophenyl)acetyl-CoA isomerase: HFP57_05700, HFP57_16400.
4) 2-Oxepin-2(3H)-ylideneacetyl-CoA <=> 3-Oxo-5,6-dehydrosuberyl-CoA semialdehyde. Reaction R09836. No gene is listed for this step.
5) 3-Oxo-5,6-dehydrosuberyl-CoA semialdehyde <=> 3-Oxo-5,6-dehydrosuberyl-CoA. Reaction R09820. No gene is listed for this step.
6) 3-Oxo-5,6-dehydrosuberyl-CoA <=> 5-Carboxy-2-pentenoyl-CoA. 3-Oxo-5,6-dehydrosuberyl-CoA + CoA <=> 5-Carboxy-2-pentenoyl-CoA + Acetyl-CoA (R09839, EC 2.3.1.223). Catalysed by 2-(1,2-epoxy-1,2-dihydrophenyl)acetyl-CoA isomerase: HFP57_05700, HFP57_16400.
7) 5-Carboxy-2-pentenoyl-CoA <=> (3S)-3-Hydroxyadipyl-CoA. 5-Carboxy-2-pentenoyl-CoA + H2O <=> (3S)-3-Hydroxyadipyl-CoA (R06942, EC 4.2.1.17). Catalysed by enoyl-CoA hydratase: HFP57_05730.
8) (3S)-3-Hydroxyadipyl-CoA <=> 3-Oxoadipyl-CoA. (3S)-3-Hydroxyadipyl-CoA + NAD+ <=> 3-Oxoadipyl-CoA + NADH + H+ (R06941, EC 1.1.1.157). Catalysed by 3-hydroxybutyryl-CoA dehydrogenase: HFP57_11245.
9) 3-Oxoadipyl-CoA <=> Succinyl-CoA. Succinyl-CoA + Acetyl-CoA <=> CoA + 3-Oxoadipyl-CoA (R00829, EC 2.3.1.16). Catalysed by acetyl-CoA acyltransferase: HFP57_00840, HFP57_10635, HFP57_17700.

## Thiamine biosynthesis, prokaryotes, AIR (+ DXP/tyrosine) => TMP/TPP (module M00127, partly present)
1) Sulfur-carrier protein <=> Adenylyl-[sulfur-carrier protein]. Reaction R07459. No gene is listed for this step.
2) Adenylyl-[sulfur-carrier protein] <=> Thiocarboxy-[sulfur-carrier protein]. Reaction R07461. No gene is listed for this step.
3) New starting compound: L-Tyrosine <=> Iminoglycine. Reaction R10246. No gene is listed for this step.
4) 1-Deoxy-D-xylulose 5-phosphate + Iminoglycine + Thiocarboxy-[sulfur-carrier protein] <=> 2-[(2R,5Z)-2-Carboxy-4-methylthiazol-5(2H)-ylidene]ethyl phosphate. 1-Deoxy-D-xylulose 5-phosphate + Iminoglycine + Thiocarboxy-[sulfur-carrier protein] <=> 2-[(2R,5Z)-2-Carboxy-4-methylthiazol-5(2H)-ylidene]ethyl phosphate + Sulfur-carrier protein + 2 H2O (R10247, EC 2.8.1.10). Catalysed by thiazole synthase: thiS (HFP57_06450).
5) 2-[(2R,5Z)-2-Carboxy-4-methylthiazol-5(2H)-ylidene]ethyl phosphate <=> 2-(2-Carboxy-4-methylthiazol-5-yl)ethyl phosphate. Reaction R09977. No gene is listed for this step.
6) New starting compound: Aminoimidazole ribotide <=> 4-Amino-2-methyl-5-(phosphooxymethyl)pyrimidine. Aminoimidazole ribotide + S-Adenosyl-L-methionine <=> 4-Amino-2-methyl-5-(phosphooxymethyl)pyrimidine + 5'-Deoxyadenosine + L-Methionine + Formate + CO (R03472, EC 4.1.99.17). Catalysed by phosphomethylpyrimidine synthase: thiC (HFP57_12395).
7) 4-Amino-2-methyl-5-(phosphooxymethyl)pyrimidine <=> 4-Amino-5-hydroxymethyl-2-methylpyrimidine diphosphate. ATP + 4-Amino-2-methyl-5-(phosphooxymethyl)pyrimidine <=> ADP + 4-Amino-5-hydroxymethyl-2-methylpyrimidine diphosphate (R04509, EC 2.7.4.7). Catalysed by hydroxymethylpyrimidine/phosphomethylpyrimidine kinase: thiD (HFP57_00200).
8) 4-Amino-5-hydroxymethyl-2-methylpyrimidine diphosphate + 2-(2-Carboxy-4-methylthiazol-5-yl)ethyl phosphate <=> Thiamin monophosphate. 4-Amino-5-hydroxymethyl-2-methylpyrimidine diphosphate + 2-(2-Carboxy-4-methylthiazol-5-yl)ethyl phosphate <=> Thiamin monophosphate + Diphosphate + CO2 (R10712, EC 2.5.1.3). Catalysed by thiamine-phosphate pyrophosphorylase: HFP57_04675, HFP57_11915.
9) Thiamin monophosphate <=> Thiamin diphosphate. ATP + Thiamin monophosphate <=> ADP + Thiamin diphosphate (R00617, EC 2.7.4.16). Catalysed by thiamine-monophosphate kinase: thiL (HFP57_10095).

## Tyrosine degradation, tyrosine => homogentisate (module M00044, partly present)
1) L-Tyrosine <=> 3-(4-Hydroxyphenyl)pyruvate. L-Tyrosine + 2-Oxoglutarate <=> 3-(4-Hydroxyphenyl)pyruvate + L-Glutamate (R00734, EC 2.6.1.1, 2.6.1.9). Catalysed by aspartate aminotransferase: HFP57_09750; histidinol-phosphate aminotransferase: HFP57_11685.
2) 3-(4-Hydroxyphenyl)pyruvate <=> Homogentisate. 3-(4-Hydroxyphenyl)pyruvate + Oxygen <=> Homogentisate + CO2 (R02521, EC 1.13.11.27). Catalysed by 4-hydroxyphenylpyruvate dioxygenase: hppD (HFP57_14675).
3) Homogentisate <=> 4-Maleylacetoacetate. Homogentisate + Oxygen <=> 4-Maleylacetoacetate (R02519, EC 1.13.11.5). Catalysed by homogentisate 1,2-dioxygenase: HFP57_14670.
4) 4-Maleylacetoacetate <=> 4-Fumarylacetoacetate (R03181, EC 5.2.1.2). Catalysed by maleylacetoacetate isomerase: maiA (HFP57_01980), maiA (HFP57_10660).
5) 4-Fumarylacetoacetate <=> Acetoacetate + Fumarate. Acetoacetate + Fumarate <=> 4-Fumarylacetoacetate + H2O (R01364, EC 3.7.1.2). Catalysed by fumarylacetoacetate (FAA) hydrolase: HFP57_14850.

## Pyridoxal phosphate biosynthesis, erythrose-4P => pyridoxal-P (module M00124, partly present)
1) D-Erythrose 4-phosphate <=> 4-Phospho-D-erythronate. Reaction R01825. No gene is listed for this step.
2) 4-Phospho-D-erythronate <=> 2-Oxo-3-hydroxy-4-phosphobutanoate. Reaction R04210. No gene is listed for this step.
3) 2-Oxo-3-hydroxy-4-phosphobutanoate <=> O-Phospho-4-hydroxy-L-threonine. O-Phospho-4-hydroxy-L-threonine + 2-Oxoglutarate <=> 2-Oxo-3-hydroxy-4-phosphobutanoate + L-Glutamate (R05085, EC 2.6.1.52). Catalysed by phosphoserine aminotransferase: HFP57_08105.
4) O-Phospho-4-hydroxy-L-threonine <=> 2-Amino-3-oxo-4-phosphonooxybutyrate. O-Phospho-4-hydroxy-L-threonine + NAD+ <=> 2-Amino-3-oxo-4-phosphonooxybutyrate + NADH + H+ (R05681, EC 1.1.1.262). Catalysed by 4-hydroxythreonine-4-phosphate dehydrogenase: pdxA (HFP57_03125).
5) 2-Amino-3-oxo-4-phosphonooxybutyrate <=> 3-Amino-2-oxopropyl phosphate. 2-Amino-3-oxo-4-phosphonooxybutyrate <=> 3-Amino-2-oxopropyl phosphate + CO2 (R07406, EC 1.1.1.262). Catalysed by 4-hydroxythreonine-4-phosphate dehydrogenase: pdxA.
6) 3-Amino-2-oxopropyl phosphate <=> Pyridoxine phosphate. 3-Amino-2-oxopropyl phosphate + 1-Deoxy-D-xylulose 5-phosphate <=> Pyridoxine phosphate + Orthophosphate + 2 H2O (R05838, EC 2.6.99.2). Catalysed by pyridoxine 5-phosphate synthase: HFP57_09625.
7) Pyridoxine phosphate <=> Pyridoxal phosphate. Pyridoxine phosphate + Oxygen <=> Hydrogen peroxide + Pyridoxal phosphate (R00278, EC 1.4.3.5). Catalysed by pyridoxamine 5'-phosphate oxidase: pdxH (HFP57_08175).

## NAD biosynthesis, tryptophan => quinolinate => NAD (module M00912, partly present)
1) L-Tryptophan <=> L-Formylkynurenine. L-Tryptophan + Oxygen <=> L-Formylkynurenine (R00678, EC 1.13.11.11, 1.13.11.52). Catalysed by tryptophan 2,3-dioxygenase: HFP57_14710; indoleamine 2,3-dioxygenase: HFP57_00940.
2) L-Formylkynurenine <=> L-Kynurenine. Reaction R01959. No gene is listed for this step.
3) L-Kynurenine <=> 3-Hydroxy-L-kynurenine. Reaction R01960. No gene is listed for this step.
4) 3-Hydroxy-L-kynurenine <=> 3-Hydroxyanthranilate. 3-Hydroxy-L-kynurenine + H2O <=> 3-Hydroxyanthranilate + L-Alanine (R02668, EC 3.7.1.3). Catalysed by kynureninase: kynU (HFP57_05945).
5) 3-Hydroxyanthranilate <=> 2-Amino-3-carboxymuconate semialdehyde. Reaction R02665. No gene is listed for this step.
6) 2-Amino-3-carboxymuconate semialdehyde <=> Quinolinate. Quinolinate + H2O <=> 2-Amino-3-carboxymuconate semialdehyde (R04293). Non-enzymatic.
7) Quinolinate <=> Nicotinate D-ribonucleotide. Reaction R03348 (nadC), as in step 3 of module M00115.
8) Nicotinate D-ribonucleotide <=> Deamino-NAD+. Reaction R03005 (HFP57_07990), as in step 4 of module M00115.
9) Deamino-NAD+ <=> NAD+. Reaction R00189 (HFP57_11590), as in step 5 of module M00115.

## Methylcitrate cycle (module M00982, partly present)
1) Oxaloacetate + Propanoyl-CoA <=> 2-Methylcitrate. Reaction R00931. No gene is listed for this step.
2) 2-Methylcitrate <=> 2-Methyl-trans-aconitate. Reaction R11263. No gene is listed for this step.
3) 2-Methyl-trans-aconitate <=> (Z)-But-2-ene-1,2,3-tricarboxylate. Reaction R11264. No gene is listed for this step.
4) (Z)-But-2-ene-1,2,3-tricarboxylate <=> (2S,3R)-3-Hydroxybutane-1,2,3-tricarboxylate. (2S,3R)-3-Hydroxybutane-1,2,3-tricarboxylate <=> (Z)-But-2-ene-1,2,3-tricarboxylate + H2O (R04425, EC 4.2.1.99). Catalysed by aconitate hydratase A / 2-methylisocitrate dehydratase: acnA.
5) (2S,3R)-3-Hydroxybutane-1,2,3-tricarboxylate <=> Succinate. (2S,3R)-3-Hydroxybutane-1,2,3-tricarboxylate <=> Pyruvate + Succinate (R00409, EC 4.1.3.30). Catalysed by isocitrate/methylisocitrate lyase: aceA.
6) Succinate <=> Fumarate. Reaction R02164 (HFP57_08910, HFP57_08870, sdhC, sdhD), as in step 8 of module M00009.
7) Fumarate <=> (S)-Malate. Reaction R01082 (fumC), as in step 9 of module M00009.
8) (S)-Malate <=> Oxaloacetate. Reaction R00342 (mdh), as in step 10 of module M00009.

## Assimilatory sulfate reduction, sulfate => H2S (module M00176, partly present)
1) Sulfate <=> Adenylyl sulfate. ATP + Sulfate <=> Diphosphate + Adenylyl sulfate (R00529, EC 2.7.7.4). Catalysed by bifunctional enzyme CysN/CysC: cysN (HFP57_05995); sulfate adenylyltransferase subunit 2: cysD (HFP57_06000).
2) Adenylyl sulfate <=> 3'-Phosphoadenylyl sulfate. ATP + Adenylyl sulfate <=> ADP + 3'-Phosphoadenylyl sulfate (R00509, EC 2.7.1.25). Catalysed by bifunctional enzyme CysN/CysC: cysN.
3) 3'-Phosphoadenylyl sulfate <=> Sulfite. Thioredoxin + 3'-Phosphoadenylyl sulfate <=> Thioredoxin disulfide + Sulfite + Adenosine 3',5'-bisphosphate (R02021, EC 1.8.4.8). Catalysed by phosphoadenosine phosphosulfate reductase: HFP57_01675, HFP57_13690.
4) Sulfite <=> Hydrogen sulfide. Hydrogen sulfide + 3 NADP+ + 3 H2O <=> Sulfite + 3 NADPH + 3 H+ (R00858, EC 1.8.1.2). Catalysed by sulfite reductase (NADPH) hemoprotein beta-component: HFP57_01685.

## Adenine ribonucleotide degradation, AMP => Urate (module M00958, partly present)
1) AMP <=> IMP. Reaction R00181. No gene is listed for this step.
2) IMP <=> Inosine. IMP + H2O <=> Inosine + Orthophosphate (R01126, EC 3.1.3.5). Catalysed by 5'/3'-nucleotidase: surE (HFP57_01425).
3) From the substrate of step 1: AMP <=> Adenosine. AMP + H2O <=> Adenosine + Orthophosphate (R00183, EC 3.1.3.5). Catalysed by 5'/3'-nucleotidase: surE.
4) Adenosine <=> Inosine. Adenosine + H2O <=> Inosine + Ammonia (R01560, EC 3.5.4.4). Catalysed by purine-nucleoside/S-methyl-5'-thioadenosine phosphorylase / adenosine deaminase: pgeF (HFP57_13835).
5) Inosine <=> Hypoxanthine. Inosine + Orthophosphate <=> Hypoxanthine + alpha-D-Ribose 1-phosphate (R01863, EC 2.4.2.1). Catalysed by purine-nucleoside/S-methyl-5'-thioadenosine phosphorylase / adenosine deaminase: pgeF.
6) Hypoxanthine <=> Xanthine. Reaction R01768 or R01769. No gene is listed for this step.
7) Xanthine <=> Urate. Reaction R02103 or R02107. No gene is listed for this step.

## Phenylalanine biosynthesis, chorismate => phenylpyruvate => phenylalanine (module M00024, partly present)
1) Chorismate <=> Prephenate (R01715, EC 5.4.99.5). Catalysed by chorismate mutase: HFP57_13265.
2) Prephenate <=> Phenylpyruvate. Prephenate <=> Phenylpyruvate + H2O + CO2 (R01373, EC 4.2.1.51). Catalysed by prephenate dehydratase: HFP57_09745.
3) Phenylpyruvate <=> L-Phenylalanine. L-Phenylalanine + 2-Oxoglutarate <=> Phenylpyruvate + L-Glutamate (R00694, EC 2.6.1.1, 2.6.1.9). Catalysed by aspartate aminotransferase: HFP57_09750; histidinol-phosphate aminotransferase: HFP57_11685.

## CMP-KDO biosynthesis, ribulose-5P => CMP-KDO (module M00063, partly present)
1) D-Ribulose 5-phosphate <=> D-Arabinose 5-phosphate. D-Arabinose 5-phosphate <=> D-Ribulose 5-phosphate (R01530, EC 5.3.1.13). Catalysed by arabinose-5-phosphate isomerase: HFP57_00605.
2) D-Arabinose 5-phosphate <=> 3-Deoxy-D-manno-octulosonate 8-phosphate. 3-Deoxy-D-manno-octulosonate 8-phosphate + Orthophosphate <=> Phosphoenolpyruvate + D-Arabinose 5-phosphate + H2O (R03254, EC 2.5.1.55). Catalysed by 2-dehydro-3-deoxyphosphooctonate aldolase (KDO 8-P synthase): kdsA (HFP57_00610).
3) 3-Deoxy-D-manno-octulosonate 8-phosphate <=> 3-Deoxy-D-manno-octulosonate. Reaction R03350. No gene is listed for this step.
4) 3-Deoxy-D-manno-octulosonate <=> CMP-3-deoxy-D-manno-octulosonate. CTP + 3-Deoxy-D-manno-octulosonate <=> Diphosphate + CMP-3-deoxy-D-manno-octulosonate (R03351, EC 2.7.7.38). Catalysed by 3-deoxy-manno-octulosonate cytidylyltransferase (CMP-KDO synthetase): kdsB (HFP57_00615).

## C1-unit interconversion, prokaryotes (module M00140, partly present)
1) Tetrahydrofolate <=> 5,10-Methylenetetrahydrofolate. 5,10-Methylenetetrahydrofolate + Glycine + H2O <=> Tetrahydrofolate + L-Serine (R00945, EC 2.1.2.1). Catalysed by glycine hydroxymethyltransferase: HFP57_04985.
2) 5,10-Methylenetetrahydrofolate <=> 5,10-Methenyltetrahydrofolate. 5,10-Methylenetetrahydrofolate + NADP+ <=> 5,10-Methenyltetrahydrofolate + NADPH (R01220, EC 1.5.1.5). Catalysed by methylenetetrahydrofolate dehydrogenase (NADP+) / methenyltetrahydrofolate cyclohydrolase: folD (HFP57_11215).
3) 5,10-Methenyltetrahydrofolate <=> 10-Formyltetrahydrofolate. 5,10-Methenyltetrahydrofolate + H2O <=> 10-Formyltetrahydrofolate + H+ (R01655, EC 3.5.4.9). Catalysed by methylenetetrahydrofolate dehydrogenase (NADP+) / methenyltetrahydrofolate cyclohydrolase: folD.
4) 10-Formyltetrahydrofolate <=> Tetrahydrofolate. Reaction R00943. No gene is listed for this step.

## Pantothenate biosynthesis, valine/L-aspartate => pantothenate (module M00119, partly present)
1) L-Valine <=> 3-Methyl-2-oxobutanoic acid. Reaction R01214 (HFP57_00115, HFP57_15015), as in step 5 of module M00019.
2) 3-Methyl-2-oxobutanoic acid <=> 2-Dehydropantoate. 5,10-Methylenetetrahydrofolate + 3-Methyl-2-oxobutanoic acid + H2O <=> Tetrahydrofolate + 2-Dehydropantoate (R01226, EC 2.1.2.11). Catalysed by 3-methyl-2-oxobutanoate hydroxymethyltransferase: panB (HFP57_15335).
3) 2-Dehydropantoate <=> (R)-Pantoate. Reaction R02472. No gene is listed for this step.
4) New starting compound: L-Aspartate <=> beta-Alanine. Reaction R00489. No gene is listed for this step.
5) (R)-Pantoate + beta-Alanine <=> Pantothenate. ATP + (R)-Pantoate + beta-Alanine <=> AMP + Diphosphate + Pantothenate (R02473, EC 6.3.2.1). Catalysed by pantoate--beta-alanine ligase: HFP57_09655.

## Isoleucine biosynthesis, pyruvate => 2-oxobutanoate (module M00535, partly present)
1) Pyruvate <=> (R)-2-Methylmalate. Reaction R07399. No gene is listed for this step.
2) (R)-2-Methylmalate <=> 2-Methylmaleate. (R)-2-Methylmalate <=> 2-Methylmaleate + H2O (R03896, EC 4.2.1.35). Catalysed by 3-isopropylmalate/(R)-2-methylmalate dehydratase large subunit: leuC, HFP57_14160, HFP57_15900; 3-isopropylmalate/(R)-2-methylmalate dehydratase small subunit: leuD, HFP57_15895.
3) 2-Methylmaleate <=> D-erythro-3-Methylmalate. 2-Methylmaleate + H2O <=> D-erythro-3-Methylmalate (R03898, EC 4.2.1.35). Catalysed by 3-isopropylmalate/(R)-2-methylmalate dehydratase large subunit: leuC, HFP57_14160, HFP57_15900; 3-isopropylmalate/(R)-2-methylmalate dehydratase small subunit: leuD, HFP57_15895.
4) D-erythro-3-Methylmalate <=> 2-Oxobutanoate. 2-Oxobutanoate + CO2 + NADH + H+ <=> D-erythro-3-Methylmalate + NAD+ (R00994, EC 1.1.1.85). Catalysed by 3-isopropylmalate dehydrogenase: leuB.

## Arginine succinyltransferase pathway, arginine => glutamate (module M00879, partly present)
1) L-Arginine <=> N2-Succinyl-L-arginine. Succinyl-CoA + L-Arginine <=> CoA + N2-Succinyl-L-arginine (R00832, EC 2.3.1.109). Catalysed by arginine N-succinyltransferase: HFP57_02585.
2) N2-Succinyl-L-arginine <=> N2-Succinyl-L-ornithine. N2-Succinyl-L-arginine + 2 H2O <=> N2-Succinyl-L-ornithine + CO2 + 2 Ammonia (R04189, EC 3.5.3.23). Catalysed by succinylarginine dihydrolase: HFP57_02580.
3) N2-Succinyl-L-ornithine <=> N-Succinyl-L-glutamate 5-semialdehyde. Reaction R04217. No gene is listed for this step.
4) N-Succinyl-L-glutamate 5-semialdehyde <=> N-Succinyl-L-glutamate. N-Succinyl-L-glutamate 5-semialdehyde + NAD+ + H2O <=> N-Succinyl-L-glutamate + NADH + H+ (R05049, EC 1.2.1.71). Catalysed by succinylglutamic semialdehyde dehydrogenase: astD (HFP57_01700).
5) N-Succinyl-L-glutamate <=> L-Glutamate. Reaction R00411. No gene is listed for this step.

## Thiamine salvage pathway, HMP/HET => TMP (module M00899, partly present)
1) 5-(2-Hydroxyethyl)-4-methylthiazole <=> 4-Methyl-5-(2-phosphooxyethyl)thiazole. Reaction R04448. No gene is listed for this step.
2) New starting compound: 4-Amino-5-hydroxymethyl-2-methylpyrimidine <=> 4-Amino-2-methyl-5-(phosphooxymethyl)pyrimidine. ATP + 4-Amino-5-hydroxymethyl-2-methylpyrimidine <=> ADP + 4-Amino-2-methyl-5-(phosphooxymethyl)pyrimidine (R03471, EC 2.7.1.49). Catalysed by hydroxymethylpyrimidine/phosphomethylpyrimidine kinase: thiD.
3) 4-Amino-2-methyl-5-(phosphooxymethyl)pyrimidine <=> 4-Amino-5-hydroxymethyl-2-methylpyrimidine diphosphate. Reaction R04509 (thiD), as in step 7 of module M00127.
4) 4-Amino-5-hydroxymethyl-2-methylpyrimidine diphosphate + 4-Methyl-5-(2-phosphooxyethyl)thiazole <=> Thiamin monophosphate. 4-Amino-5-hydroxymethyl-2-methylpyrimidine diphosphate + 4-Methyl-5-(2-phosphooxyethyl)thiazole <=> Diphosphate + Thiamin monophosphate (R03223, EC 2.5.1.3). Catalysed by thiamine-phosphate pyrophosphorylase: HFP57_04675, HFP57_11915.

## Okenone biosynthesis, bacteria, lycopene => okenone (module M01043, partly present)
1) Lycopene <=> gamma-Carotene. Reaction R05341 (crtY), as in step 1 of module M01045.
2) gamma-Carotene <=> 1'-Hydroxy-gamma-carotene. gamma-Carotene + H2O <=> 1'-Hydroxy-gamma-carotene (R07516, EC 4.2.1.131). Catalysed by carotenoid 1,2-hydratase: HFP57_06970.
3) 1'-Hydroxy-gamma-carotene <=> 1'-Hydroxy-1',2'-dihydro-beta,psi-caroten-4'-one. Reaction R12752. No gene is listed for this step.
4) 1'-Hydroxy-1',2'-dihydro-beta,psi-caroten-4'-one <=> Thiothece-474. 1'-Hydroxy-1',2'-dihydro-beta,psi-caroten-4'-one + S-Adenosyl-L-methionine <=> Thiothece-474 + S-Adenosyl-L-homocysteine (R12753, EC 2.1.1.210). Catalysed by demethylspheroidene O-methyltransferase: HFP57_06960.
5) Thiothece-474 <=> Okenone. Reaction R07849. No gene is listed for this step.

## C10-C20 isoprenoid biosynthesis, bacteria (module M00364, partly present)
1) Dimethylallyl diphosphate + Isopentenyl diphosphate <=> Geranyl diphosphate. Dimethylallyl diphosphate + Isopentenyl diphosphate <=> Diphosphate + Geranyl diphosphate (R01658, EC 2.5.1.1). Catalysed by farnesyl diphosphate synthase: HFP57_00750.
2) Geranyl diphosphate + Isopentenyl diphosphate <=> trans,trans-Farnesyl diphosphate. Geranyl diphosphate + Isopentenyl diphosphate <=> Diphosphate + trans,trans-Farnesyl diphosphate (R02003, EC 2.5.1.10). Catalysed by farnesyl diphosphate synthase: HFP57_00750.
3) trans,trans-Farnesyl diphosphate + Isopentenyl diphosphate <=> Geranylgeranyl diphosphate. Reaction R02061. No gene is listed for this step.

## Methionine degradation (module M00035, partly present)
1) L-Methionine <=> S-Adenosyl-L-methionine. Orthophosphate + Diphosphate + S-Adenosyl-L-methionine <=> ATP + L-Methionine + H2O (R00177, EC 2.5.1.6). Catalysed by S-adenosylmethionine synthetase: HFP57_09150.
2) S-Adenosyl-L-methionine <=> S-Adenosyl-L-homocysteine. Reaction R04858. No gene is listed for this step.
3) S-Adenosyl-L-homocysteine <=> L-Homocysteine. S-Adenosyl-L-homocysteine + H2O <=> Adenosine + L-Homocysteine (R00192, EC 3.13.2.1). Catalysed by adenosylhomocysteinase: HFP57_03930.
4) L-Serine + L-Homocysteine <=> L-Cystathionine. Reaction R01290. No gene is listed for this step.

## Polyamine biosynthesis, arginine => agmatine => putrescine => spermidine (module M00133, partly present)
1) L-Arginine <=> Agmatine. Reaction R00566. No gene is listed for this step.
2) Agmatine <=> Putrescine. Reaction R01157. No gene is listed for this step.
3) New starting compound: S-Adenosyl-L-methionine <=> S-Adenosylmethioninamine. S-Adenosyl-L-methionine + H+ <=> S-Adenosylmethioninamine + CO2 (R00178, EC 4.1.1.50). Catalysed by S-adenosylmethionine decarboxylase: speD (HFP57_07115).
4) S-Adenosylmethioninamine + Putrescine <=> Spermidine. S-Adenosylmethioninamine + Putrescine <=> 5'-Methylthioadenosine + Spermidine (R01920, EC 2.5.1.16). Catalysed by spermidine synthase: HFP57_07120.

## GABA biosynthesis, eukaryotes, putrescine => GABA (module M00135, partly present)
1) Putrescine <=> N-Acetylputrescine. Reaction R01156. No gene is listed for this step.
2) N-Acetylputrescine <=> N4-Acetylaminobutanal. N-Acetylputrescine + H2O + Oxygen <=> N4-Acetylaminobutanal + Ammonia + Hydrogen peroxide (R04025, EC 1.4.3.4). Catalysed by monoamine oxidase: HFP57_14125.
3) N4-Acetylaminobutanal <=> 4-Acetamidobutanoate. N4-Acetylaminobutanal + NAD+ + H2O <=> 4-Acetamidobutanoate + NADH + H+ (R05050, EC 1.2.1.3). Catalysed by aldehyde dehydrogenase (NAD+): HFP57_16005, HFP57_17805.
4) 4-Acetamidobutanoate <=> 4-Aminobutanoate. Reaction R01987. No gene is listed for this step.

## Dissimilatory nitrate reduction, nitrate => ammonia (module M00530, partly present)
1) Nitrate <=> Nitrite. Nitrite + Acceptor + H2O <=> Nitrate + Reduced acceptor (R00798, EC 1.7.99.-). Catalysed by nitrate reductase / nitrite oxidoreductase, alpha subunit: HFP57_01865; nitrate reductase / nitrite oxidoreductase, beta subunit: narH (HFP57_01870); nitrate reductase gamma subunit: narI (HFP57_01880). Alternatively: Nitrate + Hydroquinone <=> Nitrite + Quinone + H2O (R09497, EC 1.7.5.1). Catalysed by nitrate reductase / nitrite oxidoreductase, alpha subunit: HFP57_01865; nitrate reductase / nitrite oxidoreductase, beta subunit: narH; nitrate reductase gamma subunit: narI.
2) Nitrite <=> Ammonia. Reaction R00787 or R05712. No gene is listed for this step.

## Guanine ribonucleotide degradation, GMP => Urate (module M00959, partly present)
1) GMP <=> Guanosine. GMP + H2O <=> Guanosine + Orthophosphate (R01227, EC 3.1.3.5). Catalysed by 5'/3'-nucleotidase: surE.
2) Guanosine <=> Guanine. Guanosine + Orthophosphate <=> Guanine + alpha-D-Ribose 1-phosphate (R02147, EC 2.4.2.1). Catalysed by purine-nucleoside/S-methyl-5'-thioadenosine phosphorylase / adenosine deaminase: pgeF.
3) Guanine <=> Xanthine. Reaction R01676. No gene is listed for this step.
4) Xanthine <=> Urate. Reaction R02103 or R02107. No gene is listed for this step.

## Ectoine degradation, ectoine => aspartate (module M00919, partly present)
1) Ectoine <=> N(alpha)-Acetyl-L-2,4-diaminobutyrate. Ectoine + H2O <=> N(alpha)-Acetyl-L-2,4-diaminobutyrate (R09800, EC 3.5.4.44). Catalysed by ectoine hydrolase: HFP57_02005.
2) N(alpha)-Acetyl-L-2,4-diaminobutyrate <=> L-2,4-Diaminobutanoate. N(alpha)-Acetyl-L-2,4-diaminobutyrate + H2O <=> L-2,4-Diaminobutanoate + Acetate (R09801, EC 3.5.1.125). Catalysed by N2-acetyl-L-2,4-diaminobutanoate deacetylase: HFP57_02015.
3) L-2,4-Diaminobutanoate <=> L-Aspartate 4-semialdehyde. Reaction R06977. No gene is listed for this step.
4) L-Aspartate 4-semialdehyde <=> L-Aspartate. Reaction R09805. No gene is listed for this step.

## UDP-GalNAcA biosynthesis, UDP-GlcNAc => UDP-GalNAcA (module M01036, partly present)
1) UDP-N-acetyl-alpha-D-glucosamine <=> UDP-N-acetyl-2-amino-2-deoxy-D-glucuronate. UDP-N-acetyl-alpha-D-glucosamine + 2 NAD+ + H2O <=> UDP-N-acetyl-2-amino-2-deoxy-D-glucuronate + 2 NADH + 2 H+ (R00421, EC 1.1.1.136). Catalysed by UDP-N-acetyl-D-glucosamine/UDP-N-acetyl-D-galactosamine dehydrogenase: HFP57_00620.
2) UDP-N-acetyl-2-amino-2-deoxy-D-glucuronate <=> UDP-N-acetyl-D-galactosaminuronic acid. Reaction R08706. No gene is listed for this step.
3) From the substrate of step 1: UDP-N-acetyl-alpha-D-glucosamine <=> UDP-N-acetyl-D-galactosamine. Reaction R00418. No gene is listed for this step.
4) UDP-N-acetyl-D-galactosamine <=> UDP-N-acetyl-D-galactosaminuronic acid. UDP-N-acetyl-D-galactosamine + 2 NAD+ + H2O <=> UDP-N-acetyl-D-galactosaminuronic acid + 2 NADH + 2 H+ (R06894, EC 1.1.1.-). Catalysed by UDP-N-acetyl-D-glucosamine/UDP-N-acetyl-D-galactosamine dehydrogenase: HFP57_00620.

## Lutein biosynthesis, plants, lycopene => lutein (module M01040, partly present)
1) Lycopene <=> delta-Carotene. Reaction R06963. No gene is listed for this step.
2) delta-Carotene <=> alpha-Carotene (R06962, EC 5.5.1.19). Catalysed by lycopene beta-cyclase: crtY.
3) alpha-Carotene <=> Zeinoxanthin. alpha-Carotene + 2 Reduced ferredoxin + H+ + Oxygen <=> Zeinoxanthin + 2 Oxidized ferredoxin + H2O (R07530, EC 1.14.15.24). Catalysed by beta-carotene 3-hydroxylase: HFP57_12505.
4) Zeinoxanthin <=> Lutein. Reaction R07531. No gene is listed for this step.

## UDP-MurNAc biosynthesis, anhMurNAc => UDP-MurNAc (module M00996, partly present)
1) 1,6-Anhydro-N-acetyl-beta-muramate <=> N-Acetylmuramic acid 6-phosphate. Reaction R12755. No gene is listed for this step.
2) N-Acetylmuramic acid 6-phosphate <=> N-Acetylmuramate. Reaction R11785. No gene is listed for this step.
3) N-Acetylmuramate <=> N-Acetylmuramic acid alpha-1-phosphate. N-Acetylmuramate + ATP <=> N-Acetylmuramic acid alpha-1-phosphate + ADP (R11024, EC 2.7.1.221). Catalysed by N-acetylmuramate 1-kinase: HFP57_03905.
4) N-Acetylmuramic acid alpha-1-phosphate <=> UDP-N-acetylmuramate. N-Acetylmuramic acid alpha-1-phosphate + UTP <=> UDP-N-acetylmuramate + Diphosphate (R11025, EC 2.7.7.99). Catalysed by N-acetyl-alpha-D-muramate 1-phosphate uridylyltransferase: HFP57_03900.

## Further reactions
(25R)-3alpha,7alpha,12alpha-Trihydroxy-5beta-cholestan-26-oyl-CoA <=> (25S)-3alpha,7alpha,12alpha-Trihydroxy-5beta-cholestan-26-oyl-CoA (R08734, EC 5.1.99.4). Catalysed by alpha-methylacyl-CoA racemase: HFP57_10605.
(25R)-3alpha,7alpha-Dihydroxy-5beta-cholestanoyl-CoA <=> (25S)-3alpha,7alpha-Dihydroxy-5beta-cholestanoyl-CoA (R08739, EC 5.1.99.4). Catalysed by alpha-methylacyl-CoA racemase: HFP57_10605.
Delta7-Avenasterol <=> 5-Dehydroavenasterol. Delta7-Avenasterol + 2 Ferrocytochrome b5 + Oxygen + 2 H+ <=> 5-Dehydroavenasterol + 2 Ferricytochrome b5 + 2 H2O (R07486, EC 1.14.19.20). Catalysed by Delta7-sterol 5-desaturase: HFP57_12470.
Episterol <=> 5-Dehydroepisterol. Episterol + 2 Ferrocytochrome b5 + Oxygen + 2 H+ <=> 5-Dehydroepisterol + 2 Ferricytochrome b5 + 2 H2O (R07491, EC 1.14.19.20). Catalysed by Delta7-sterol 5-desaturase: HFP57_12470.
7,9,12-Octaketide intermediate 3 <=> Octaketide bicyclic intermediate. 7,9,12-Octaketide intermediate 3 <=> Octaketide bicyclic intermediate + H2O (R09305, EC 4.-.-.-). Catalysed by cyclase: HFP57_00990, HFP57_02570.
Lathosterol <=> 7-Dehydrocholesterol. Lathosterol + 2 Ferrocytochrome b5 + Oxygen + 2 H+ <=> 7-Dehydrocholesterol + 2 Ferricytochrome b5 + 2 H2O (R07215, EC 1.14.19.20). Catalysed by Delta7-sterol 5-desaturase: HFP57_12470.
2-Hydroxymuconate <=> gamma-Oxalocrotonate (R03966, EC 5.3.2.6). Catalysed by 4-oxalocrotonate tautomerase: HFP57_15835.
2-Hydroxy-5-methyl-cis,cis-muconate <=> 2-Oxo-5-methyl-cis-muconate (R05389, EC 5.3.2.6). Catalysed by 4-oxalocrotonate tautomerase: HFP57_15835.
2-Hydroxy-cis-hex-2,4-dienoate <=> 4-Hydroxy-2-oxohexanoic acid. 2-Hydroxy-cis-hex-2,4-dienoate + H2O <=> 4-Hydroxy-2-oxohexanoic acid (R05864, EC 4.2.1.132). Catalysed by 2-oxopent-4-enoate/cis-2-oxohex-4-enoate hydratase: HFP57_16665.
3-Oxo-OPC8-CoA <=> OPC6-CoA. OPC6-CoA + Acetyl-CoA <=> CoA + 3-Oxo-OPC8-CoA (R07891, EC 2.3.1.16). Catalysed by acetyl-CoA acyltransferase: HFP57_00840, HFP57_10635, HFP57_17700.
3-Oxo-OPC6-CoA <=> OPC4-CoA. OPC4-CoA + Acetyl-CoA <=> CoA + 3-Oxo-OPC6-CoA (R07895, EC 2.3.1.16). Catalysed by acetyl-CoA acyltransferase: HFP57_00840, HFP57_10635, HFP57_17700.
